Transport, periplasmatic in Enterobacter nov ERR2221350 (part 2 of 2)
Subsystem of AGORA2 Enterobacter nov ERR2221350, a genome-scale metabolic model of Enterobacter nov ERR2221350, version 2.01. It holds 392 reactions.

reaction | equation | compartment | EC | gene rule | PMID
Glycyl-L-glutamate transport via ABC system, periplasmatic | ATP [cytosol] + Glycyl-L-glutamate [periplasm] + H2O [cytosol] -> ADP [cytosol] + Glycyl-L-glutamate [cytosol] + H+ [cytosol] + phosphate [cytosol] | several | - | - | -
Glycylleucine diffusion extracellular to periplasm | Glycylleucine [extracellular space] <-> Glycylleucine [periplasm] | several | - | - | -
Transport of Glycylleucine by the Apical Pept1 Amino Acid Transporters, periplasmatic | Glycylleucine [periplasm] + H+ [periplasm] -> Glycylleucine [cytosol] + H+ [cytosol] | several | - | - | -
Glycyl-L-methionine diffusion extracellular to periplasm | Glycyl-L-methionine [extracellular space] <-> Glycyl-L-methionine [periplasm] | several | - | - | -
Glycyl-L-methionine transport via ABC system, periplasmatic | ATP [cytosol] + Glycyl-L-methionine [periplasm] + H2O [cytosol] -> ADP [cytosol] + Glycyl-L-methionine [cytosol] + H+ [cytosol] + phosphate [cytosol] | several | - | - | -
Glycylphenylalanine diffusion extracellular to periplasm | Glycylphenylalanine [extracellular space] <-> Glycylphenylalanine [periplasm] | several | - | - | -
Glycyl-L-phenylalanine transport via ABC system, periplasmatic | ATP [cytosol] + Glycylphenylalanine [periplasm] + H2O [cytosol] -> ADP [cytosol] + Glycylphenylalanine [cytosol] + H+ [cytosol] + phosphate [cytosol] | several | - | - | -
Glycylproline diffusion extracellular to periplasm | Glycylproline [extracellular space] <-> Glycylproline [periplasm] | several | - | - | -
Glycyl-L-proline transport via ABC system, periplasmatic | ATP [cytosol] + Glycylproline [periplasm] + H2O [cytosol] -> ADP [cytosol] + Glycylproline [cytosol] + H+ [cytosol] + phosphate [cytosol] | several | - | - | -
Glycyl-L-tyrosine diffusion extracellular to periplasm | Glycyl-L-tyrosine [extracellular space] <-> Glycyl-L-tyrosine [periplasm] | several | - | - | -
Glycyl-L-tyrosine transport via ABC system, periplasmatic | ATP [cytosol] + Glycyl-L-tyrosine [periplasm] + H2O [cytosol] -> ADP [cytosol] + Glycyl-L-tyrosine [cytosol] + H+ [cytosol] + phosphate [cytosol] | several | - | - | -
Glycine diffusion extracellular to periplasm | Glycine [extracellular space] <-> Glycine [periplasm] | several | - | - | -
Glycine Reversible Transport via Proton Symport, periplasmatic | Glycine [periplasm] + H+ [periplasm] <-> Glycine [cytosol] + H+ [cytosol] | several | - | - | -
Guanosine diffusion extracellular to periplasm | Guanosine [extracellular space] <-> Guanosine [periplasm] | several | - | - | -
Guanosine Transport in via Proton Symport Reversible, periplasmatic | Guanosine [periplasm] + H+ [periplasm] <-> Guanosine [cytosol] + H+ [cytosol] | several | - | - | -
Water diffusion extracellular to periplasm | H2O [extracellular space] <-> H2O [periplasm] | several | - | - | -
H2O Transport via Diffusion, periplasmatic | H2O [periplasm] <-> H2O [cytosol] | several | - | - | -
Hexadecanoate (n-C16:0) diffusion extracellular to periplasm | Hexadecanoate (n-C16:0) [extracellular space] <-> Hexadecanoate (n-C16:0) [periplasm] | several | - | - | -
Hexadecanoate transport via proton symport, periplasmatic | H+ [periplasm] + Hexadecanoate (n-C16:0) [periplasm] -> H+ [cytosol] + Hexadecanoate (n-C16:0) [cytosol] | several | - | - | -
hexanesulfonate diffusion extracellular to periplasm | hexanesulfonate [extracellular space] <-> hexanesulfonate [periplasm] | several | - | - | -
hexanesulfonate transport via ABC system, periplasmatic | ATP [cytosol] + H2O [cytosol] + hexanesulfonate [periplasm] -> ADP [cytosol] + H+ [cytosol] + hexanesulfonate [cytosol] + phosphate [cytosol] | several | - | - | -
Mercury (Hg+2) ABC transporter, periplasmatic | ATP [cytosol] + H2O [cytosol] + Hg2+ [cytosol] -> ADP [cytosol] + H+ [cytosol] + Hg2+ [periplasm] + phosphate [cytosol] | several | - | - | -
Hg2+ diffusion extracellular to periplasm | Hg2+ [extracellular space] <-> Hg2+ [periplasm] | several | - | - | -
L-histidine diffusion extracellular to periplasm | L-histidine [extracellular space] <-> L-histidine [periplasm] | several | - | - | -
L-histidine transport via ABC system, periplasmatic | ATP [cytosol] + H2O [cytosol] + L-histidine [periplasm] -> ADP [cytosol] + H+ [cytosol] + L-histidine [cytosol] + phosphate [cytosol] | several | 3.6.3.21 | - | -
Hypoxanthine diffusion extracellular to periplasm | Hypoxanthine [extracellular space] <-> Hypoxanthine [periplasm] | several | - | - | -
Hypoxanthine transport irreversible, periplasmatic | Hypoxanthine [periplasm] -> Hypoxanthine [cytosol] | several | - | - | -
proton diffusion extracellular to periplasm | H+ [extracellular space] <-> H+ [periplasm] | several | - | - | -
L-isoleucine diffusion extracellular to periplasm | L-isoleucine [extracellular space] <-> L-isoleucine [periplasm] | several | - | - | -
L-isoleucine transport via ABC system, periplasmatic | ATP [cytosol] + H2O [cytosol] + L-isoleucine [periplasm] -> ADP [cytosol] + H+ [cytosol] + L-isoleucine [cytosol] + phosphate [cytosol] | several | - | - | -
L-isoleucine reversible transport via proton symport, periplasmatic | H+ [periplasm] + L-isoleucine [periplasm] <-> H+ [cytosol] + L-isoleucine [cytosol] | several | - | - | -
Indole diffusion extracellular to periplasm | Indole [extracellular space] <-> Indole [periplasm] | several | - | - | -
Indole transport via proton symport, reversible, periplasmatic | H+ [periplasm] + Indole [periplasm] <-> H+ [cytosol] + Indole [cytosol] | several | - | - | -
myo-inositol diffusion extracellular to periplasm | myo-inositol [extracellular space] <-> myo-inositol [periplasm] | several | - | - | -
Transport of Inositol via Proton Symport, periplasmatic | H+ [periplasm] + myo-inositol [periplasm] <-> H+ [cytosol] + myo-inositol [cytosol] | several | - | - | -
Inosine diffusion extracellular to periplasm | Inosine [extracellular space] <-> Inosine [periplasm] | several | - | - | -
Inosine Transport in via Proton Symport, Reversible, periplasmatic | H+ [periplasm] + Inosine [periplasm] <-> H+ [cytosol] + Inosine [cytosol] | several | - | - | -
Isethionic acid diffusion extracellular to periplasm | Isethionic acid [extracellular space] <-> Isethionic acid [periplasm] | several | - | - | -
isethionate transport via ABC system, periplasmatic | ATP [cytosol] + H2O [cytosol] + Isethionic acid [periplasm] -> ADP [cytosol] + H+ [cytosol] + Isethionic acid [cytosol] + phosphate [cytosol] | several | - | - | -
potassium diffusion extracellular to periplasm | potassium [extracellular space] <-> potassium [periplasm] | several | - | - | -
potassium transport via uniport reversible (facilitated diffusion), periplasmatic | potassium [periplasm] <-> potassium [cytosol] | several | - | - | -
potassium proton antiporter irreversible, periplasmatic | H+ [periplasm] + potassium [cytosol] -> H+ [cytosol] + potassium [periplasm] | several | - | - | -
D-lactate diffusion extracellular to periplasm | D-lactate [extracellular space] <-> D-lactate [periplasm] | several | - | - | -
D-Lactate Transport via Proton Symport, periplasmatic | H+ [periplasm] + D-lactate [periplasm] <-> H+ [cytosol] + D-lactate [cytosol] | several | - | - | -
L-lactate diffusion extracellular to periplasm | L-lactate [extracellular space] <-> L-lactate [periplasm] | several | - | - | -
L-Lactate Reversible Transport via Proton Symport, periplasmatic | H+ [periplasm] + L-lactate [periplasm] <-> H+ [cytosol] + L-lactate [cytosol] | several | - | - | -
Lactose diffusion extracellular to periplasm | Lactose [extracellular space] <-> Lactose [periplasm] | several | - | - | -
Lactose transport via proton symport, periplasmatic | H+ [periplasm] + Lactose [periplasm] <-> H+ [cytosol] + Lactose [cytosol] | several | - | - | -
L-cysteate(1-) diffusion extracellular to periplasm | L-cysteate(1-) [extracellular space] <-> L-cysteate(1-) [periplasm] | several | - | - | -
L-cysteate transport via ABC system, periplasmatic | L-cysteate(1-) [periplasm] + ATP [cytosol] + H2O [cytosol] -> L-cysteate(1-) [cytosol] + ADP [cytosol] + H+ [cytosol] + phosphate [cytosol] | several | - | - | -
L-leucine diffusion extracellular to periplasm | L-leucine [extracellular space] <-> L-leucine [periplasm] | several | - | - | -
L-leucine transport via ABC system, periplasmatic | ATP [cytosol] + H2O [cytosol] + L-leucine [periplasm] -> ADP [cytosol] + H+ [cytosol] + L-leucine [cytosol] + phosphate [cytosol] | several | - | - | -
L-leucine reversible transport via proton symport, periplasmatic | H+ [periplasm] + L-leucine [periplasm] <-> H+ [cytosol] + L-leucine [cytosol] | several | - | - | -
L-lysine diffusion extracellular to periplasm | L-lysine [extracellular space] <-> L-lysine [periplasm] | several | - | - | -
L-lysine transport via ABC system, periplasmatic | ATP [cytosol] + H2O [cytosol] + L-lysine [periplasm] -> ADP [cytosol] + H+ [cytosol] + L-lysine [cytosol] + phosphate [cytosol] | several | 3.6.3.21 | - | -
Maltohexaose diffusion extracellular to periplasm | Maltohexaose [extracellular space] <-> Maltohexaose [periplasm] | several | - | - | -
maltohexaose transport via ABC system, periplasmatic | ATP [cytosol] + H2O [cytosol] + Maltohexaose [periplasm] -> ADP [cytosol] + H+ [cytosol] + Maltohexaose [cytosol] + phosphate [cytosol] | several | - | - | -
maltotriose diffusion extracellular to periplasm | maltotriose [extracellular space] <-> maltotriose [periplasm] | several | - | - | -
Maltotriose transport via ABC system, periplasmatic | ATP [cytosol] + H2O [cytosol] + maltotriose [periplasm] -> ADP [cytosol] + H+ [cytosol] + maltotriose [cytosol] + phosphate [cytosol] | several | 3.6.3 | - | -
Maltose diffusion extracellular to periplasm | Maltose [extracellular space] <-> Maltose [periplasm] | several | - | - | -
maltose transport via ABC system, periplasmatic | ATP [cytosol] + H2O [cytosol] + Maltose [periplasm] -> ADP [cytosol] + H+ [cytosol] + Maltose [cytosol] + phosphate [cytosol] | several | 3.6.3.19 | - | -
maltose transport via PEP:Pyr PTS, periplasmatic | Maltose [periplasm] + Phosphoenolpyruvate [cytosol] -> Maltose 6-phosphate [cytosol] + Pyruvate [cytosol] | several | - | - | -
(S)-malate(2-) diffusion extracellular to periplasm | L-malate [extracellular space] <-> L-malate [periplasm] | several | - | - | -
na1[c]/malate symporter, periplasmatic | L-malate [periplasm] + Sodium [periplasm] <-> L-malate [cytosol] + Sodium [cytosol] | several | - | - | -
L-malate reversible transport via proton symport, periplasmatic | H+ [periplasm] + L-malate [periplasm] <-> H+ [cytosol] + L-malate [cytosol] | several | - | - | -
Malate transport via proton symport (2 H), periplasmatic | 2 H+ [periplasm] + L-malate [periplasm] -> 2 H+ [cytosol] + L-malate [cytosol] | several | - | - | -
D-Mannose 6-phosphate diffusion extracellular to periplasm | D-Mannose 6-phosphate [extracellular space] <-> D-Mannose 6-phosphate [periplasm] | several | - | - | -
Mannose-6-phosphate transport via phosphate antiport, periplasmatic | D-Mannose 6-phosphate [periplasm] + 2 phosphate [cytosol] -> D-Mannose 6-phosphate [cytosol] + 2 phosphate [periplasm] | several | - | - | -
mannotriose (beta-1,4) diffusion extracellular to periplasm | mannotriose (beta-1,4) [extracellular space] <-> mannotriose (beta-1,4) [periplasm] | several | - | - | -
mannotriose transport via ABC transporter, periplasmatic | ATP [cytosol] + H2O [cytosol] + mannotriose (beta-1,4) [periplasm] -> ADP [cytosol] + H+ [cytosol] + mannotriose (beta-1,4) [cytosol] + phosphate [cytosol] | several | - | - | -
D-Mannose diffusion extracellular to periplasm | D-Mannose [extracellular space] <-> D-Mannose [periplasm] | several | - | - | -
mannose transport via ABC transporter, periplasmatic | ATP [cytosol] + H2O [cytosol] + D-Mannose [periplasm] -> ADP [cytosol] + H+ [cytosol] + D-Mannose [cytosol] + phosphate [cytosol] | several | - | - | -
D-mannose transport via PEP:Pyr PTS, periplasmatic | D-Mannose [periplasm] + Phosphoenolpyruvate [cytosol] -> D-Mannose 6-phosphate [cytosol] + Pyruvate [cytosol] | several | - | - | -
L-methionyl-L-alanine diffusion extracellular to periplasm | L-methionyl-L-alanine [extracellular space] <-> L-methionyl-L-alanine [periplasm] | several | - | - | -
L-methionyl-L-alanine transport via ABC system, periplasmatic | ATP [cytosol] + H2O [cytosol] + L-methionyl-L-alanine [periplasm] -> ADP [cytosol] + H+ [cytosol] + L-methionyl-L-alanine [cytosol] + phosphate [cytosol] | several | - | - | -
L-methionine-R-sulfoxide diffusion extracellular to periplasm | L-methionine-R-sulfoxide [extracellular space] <-> L-methionine-R-sulfoxide [periplasm] | several | - | - | -
L-methionine R-oxide transport via ABC system, periplasmatic | ATP [cytosol] + H2O [cytosol] + L-methionine-R-sulfoxide [periplasm] -> ADP [cytosol] + H+ [cytosol] + L-methionine-R-sulfoxide [cytosol] + phosphate [cytosol] | several | - | - | -
L-Methionine Sulfoxide diffusion extracellular to periplasm | L-Methionine Sulfoxide [extracellular space] <-> L-Methionine Sulfoxide [periplasm] | several | - | - | -
L-methionine S-oxide transport via ABC system, periplasmatic | ATP [cytosol] + H2O [cytosol] + L-Methionine Sulfoxide [periplasm] -> ADP [cytosol] + H+ [cytosol] + L-Methionine Sulfoxide [cytosol] + phosphate [cytosol] | several | - | - | -
D-Methionine diffusion extracellular to periplasm | D-Methionine [extracellular space] <-> D-Methionine [periplasm] | several | - | - | -
D-methionine transport via ABC system, periplasmatic | ATP [cytosol] + H2O [cytosol] + D-Methionine [periplasm] -> ADP [cytosol] + H+ [cytosol] + D-Methionine [cytosol] + phosphate [cytosol] | several | - | - | -
L-methionine diffusion extracellular to periplasm | L-methionine [extracellular space] <-> L-methionine [periplasm] | several | - | - | -
L-methionine transport via ABC system, periplasmatic | ATP [cytosol] + H2O [cytosol] + L-methionine [periplasm] -> ADP [cytosol] + H+ [cytosol] + L-methionine [cytosol] + phosphate [cytosol] | several | - | - | -
magnesium diffusion extracellular to periplasm | magnesium [extracellular space] <-> magnesium [periplasm] | several | - | - | -
magnesium transport via ABC system, periplasmatic | ATP [cytosol] + H2O [cytosol] + magnesium [periplasm] -> ADP [cytosol] + H+ [cytosol] + magnesium [cytosol] + phosphate [cytosol] | several | - | - | -
magnesium transport in/out via permease (no H+), periplasmatic | magnesium [cytosol] <-> magnesium [periplasm] | several | - | - | -
Mn2+ diffusion extracellular to periplasm | Mn2+ [extracellular space] <-> Mn2+ [periplasm] | several | - | - | -
manganese transport via ABC system, periplasmatic | ATP [cytosol] + H2O [cytosol] + Mn2+ [periplasm] -> ADP [cytosol] + H+ [cytosol] + Mn2+ [cytosol] + phosphate [cytosol] | several | - | - | -
manganese transport in via proton symport, periplasmatic | H+ [periplasm] + Mn2+ [periplasm] -> H+ [cytosol] + Mn2+ [cytosol] | several | - | - | -
D-Mannitol diffusion extracellular to periplasm | D-Mannitol [extracellular space] <-> D-Mannitol [periplasm] | several | - | - | -
mannitol transport via PEP:Pyr PTS, periplasmatic | D-Mannitol [periplasm] + Phosphoenolpyruvate [cytosol] -> D-Mannitol 1-phosphate [cytosol] + Pyruvate [cytosol] | several | - | - | -
3-(n-Morpholino)Propanesulfonic Acid diffusion extracellular to periplasm | 3-(n-Morpholino)Propanesulfonic Acid [extracellular space] <-> 3-(n-Morpholino)Propanesulfonic Acid [periplasm] | several | - | - | -
MOPS transport via ABC system, periplasmatic | ATP [cytosol] + H2O [cytosol] + 3-(n-Morpholino)Propanesulfonic Acid [periplasm] -> ADP [cytosol] + H+ [cytosol] + 3-(n-Morpholino)Propanesulfonic Acid [cytosol] + phosphate [cytosol] | several | - | - | -
methanesulfonate diffusion extracellular to periplasm | methanesulfonate [extracellular space] <-> methanesulfonate [periplasm] | several | - | - | -
methanesulfonate transport via ABC system (periplasm), periplasmatic | ATP [cytosol] + H2O [cytosol] + methanesulfonate [periplasm] -> ADP [cytosol] + H+ [cytosol] + methanesulfonate [cytosol] + phosphate [cytosol] | several | - | - | -
Sodium diffusion extracellular to periplasm | Sodium [extracellular space] <-> Sodium [periplasm] | several | - | - | -
sodium transport out via proton antiport, periplasmatic | H+ [periplasm] + Sodium [cytosol] -> H+ [cytosol] + Sodium [periplasm] | several | - | - | -
Transport of Ammonium ion, periplasmatic | Ammonium [periplasm] <-> Ammonium [cytosol] | several | - | - | -
Ammonium diffusion extracellular to periplasm | Ammonium [extracellular space] <-> Ammonium [periplasm] | several | - | - | -
nickel diffusion extracellular to periplasm | nickel [extracellular space] <-> nickel [periplasm] | several | - | - | -
nickel transport via ABC system, periplasmatic | ATP [cytosol] + H2O [cytosol] + nickel [periplasm] -> ADP [cytosol] + H+ [cytosol] + nickel [cytosol] + phosphate [cytosol] | several | - | - | -
NMN diffusion extracellular to periplasm | NMN [extracellular space] <-> NMN [periplasm] | several | - | - | -
NMN permease, periplasmatic | NMN [periplasm] -> NMN [cytosol] | several | - | - | -
Nitrite diffusion extracellular to periplasm | Nitrite [extracellular space] <-> Nitrite [periplasm] | several | - | - | -
nitrite transport in via proton symport, reversible, periplasmatic | H+ [periplasm] + Nitrite [periplasm] <-> H+ [cytosol] + Nitrite [cytosol] | several | - | - | -
Nitrate diffusion extracellular to periplasm | Nitrate [extracellular space] <-> Nitrate [periplasm] | several | - | - | -
nitrate transport via ABC system, periplasmatic | ATP [cytosol] + H2O [cytosol] + Nitrate [periplasm] -> ADP [cytosol] + H+ [cytosol] + Nitrate [cytosol] + phosphate [cytosol] | several | 3.6.3.26 | - | -
nitrate transport in via proton symport, periplasmatic | H+ [periplasm] + Nitrate [periplasm] -> H+ [cytosol] + Nitrate [cytosol] | several | - | - | -
O2 transport in via diffusion, periplasmatic | O2 [periplasm] -> O2 [cytosol] | several | - | - | -
O2 diffusion extracellular to periplasm | O2 [extracellular space] <-> O2 [periplasm] | several | - | - | -
octadecanoate (n-C18:0) diffusion extracellular to periplasm | octadecanoate (n-C18:0) [extracellular space] <-> octadecanoate (n-C18:0) [periplasm] | several | - | - | -
Octadecanoate transport via proton symport, periplasmatic | H+ [periplasm] + octadecanoate (n-C18:0) [periplasm] -> H+ [cytosol] + octadecanoate (n-C18:0) [cytosol] | several | - | - | -
Oxalate secretion by diffusion, periplasmatic | oxalate(2-) [cytosol] -> oxalate(2-) [periplasm] | several | - | - | -
oxalate(2-) diffusion extracellular to periplasm | oxalate(2-) [extracellular space] <-> oxalate(2-) [periplasm] | several | - | - | -
Lead diffusion extracellular to periplasm | Lead [extracellular space] <-> Lead [periplasm] | several | - | - | -
Lead (Pb+2) ABC transporter, periplasmatic | ATP [cytosol] + H2O [cytosol] + Lead [cytosol] -> ADP [cytosol] + H+ [cytosol] + Lead [periplasm] + phosphate [cytosol] | several | - | - | -
Protoheme diffusion extracellular to periplasm | Protoheme [extracellular space] <-> Protoheme [periplasm] | several | - | - | -
Heme transport via ABC system, periplasmatic | ATP [cytosol] + H2O [cytosol] + Protoheme [periplasm] -> ADP [cytosol] + H+ [cytosol] + Protoheme [cytosol] + phosphate [cytosol] | several | - | - | -
L-phenylalanine diffusion extracellular to periplasm | L-phenylalanine [extracellular space] <-> L-phenylalanine [periplasm] | several | - | - | -
L-phenylalanine reversible transport via proton symport, periplasmatic | H+ [periplasm] + L-phenylalanine [periplasm] <-> H+ [cytosol] + L-phenylalanine [cytosol] | several | - | - | -
phosphate transport via ABC system, periplasmatic | ATP [cytosol] + H2O [cytosol] + phosphate [periplasm] -> ADP [cytosol] + H+ [cytosol] + 2 phosphate [cytosol] | several | - | - | -
PIt6b irreversible, periplasmatic | H+ [periplasm] + phosphate [periplasm] -> H+ [cytosol] + phosphate [cytosol] | several | - | - | -
PIt7ir, periplasmatic | 3 Sodium [periplasm] + phosphate [periplasm] -> 3 Sodium [cytosol] + phosphate [cytosol] | several | - | - | -
hydrogenphosphate diffusion extracellular to periplasm | phosphate [extracellular space] <-> phosphate [periplasm] | several | - | - | -
(R)-Pantothenate diffusion extracellular to periplasm | (R)-Pantothenate [extracellular space] <-> (R)-Pantothenate [periplasm] | several | - | - | -
Pantothenate sodium symporter, periplasmatic | Sodium [periplasm] + (R)-Pantothenate [periplasm] -> Sodium [cytosol] + (R)-Pantothenate [cytosol] | several | - | - | -
Diphosphate export via proton symport, periplasmatic | H+ [cytosol] + Diphosphate [cytosol] -> H+ [periplasm] + Diphosphate [periplasm] | several | - | - | -
Diphosphate diffusion extracellular to periplasm | Diphosphate [extracellular space] <-> Diphosphate [periplasm] | several | - | - | -
Phenylpropanoate diffusion extracellular to periplasm | Phenylpropanoate [extracellular space] <-> Phenylpropanoate [periplasm] | several | - | - | -
3-phenylpropionate transport via proton symport, reversible, periplasmatic | H+ [periplasm] + Phenylpropanoate [periplasm] <-> H+ [cytosol] + Phenylpropanoate [cytosol] | several | - | - | -
L-proline diffusion extracellular to periplasm | L-proline [extracellular space] <-> L-proline [periplasm] | several | - | - | -
Transport of Proline via Pat4, periplasmatic | L-proline [periplasm] <-> L-proline [cytosol] | several | - | - | -
L-proline transport via ABC system, periplasmatic | ATP [cytosol] + H2O [cytosol] + L-proline [periplasm] -> ADP [cytosol] + H+ [cytosol] + phosphate [cytosol] + L-proline [cytosol] | several | - | - | -
L proline transport in via proton symport, periplasmatic | H+ [periplasm] + L-proline [periplasm] -> H+ [cytosol] + L-proline [cytosol] | several | - | - | -
Na+/Proline-L Symporter, periplasmatic | Sodium [periplasm] + L-proline [periplasm] -> Sodium [cytosol] + L-proline [cytosol] | several | - | - | -
Putrescine diffusion extracellular to periplasm | Putrescine [extracellular space] <-> Putrescine [periplasm] | several | - | - | -
Putrescine-ABC transport, periplasmatic | ATP [cytosol] + H2O [cytosol] + Putrescine [periplasm] -> ADP [cytosol] + H+ [cytosol] + phosphate [cytosol] + Putrescine [cytosol] | several | 3.6.3.31 | - | -
D-ribose diffusion extracellular to periplasm | D-ribose [extracellular space] <-> D-ribose [periplasm] | several | - | - | -
D-ribose transport via ABC system, periplasmatic | ATP [cytosol] + H2O [cytosol] + D-ribose [periplasm] -> ADP [cytosol] + H+ [cytosol] + phosphate [cytosol] + D-ribose [cytosol] | several | 3.6.3.17 | - | -
D-ribose transport out via ABC system, periplasmatic | ATP [cytosol] + H2O [cytosol] + D-ribose [cytosol] -> ADP [cytosol] + H+ [cytosol] + phosphate [cytosol] + D-ribose [periplasm] | several | - | - | -
L-Rhamnose diffusion extracellular to periplasm | L-Rhamnose [extracellular space] <-> L-Rhamnose [periplasm] | several | - | - | -
L-rhamnose transport via proton symport, periplasmatic | H+ [periplasm] + L-Rhamnose [periplasm] <-> H+ [cytosol] + L-Rhamnose [cytosol] | several | - | - | -
Salicin diffusion extracellular to periplasm | Salicin [extracellular space] <-> Salicin [periplasm] | several | - | - | -
salicin transport via PEP:Pyr PTS, periplasmatic | Phosphoenolpyruvate [cytosol] + Salicin [periplasm] -> Pyruvate [cytosol] + Salicin 6-phosphate [cytosol] | several | - | - | -
D-glucitol diffusion extracellular to periplasm | D-glucitol [extracellular space] <-> D-glucitol [periplasm] | several | - | - | -
D sorbitol transport via PEPPyr PTS, periplasmatic | Phosphoenolpyruvate [cytosol] + D-glucitol [periplasm] -> Pyruvate [cytosol] + D-Sorbitol 6-phosphate [cytosol] | several | - | - | -
D-serine diffusion extracellular to periplasm | D-serine [extracellular space] <-> D-serine [periplasm] | several | - | - | -
d_Serine transport via proton symport, periplasmatic | H+ [periplasm] + D-serine [periplasm] <-> H+ [cytosol] + D-serine [cytosol] | several | - | - | -
L-serine diffusion extracellular to periplasm | L-serine [extracellular space] <-> L-serine [periplasm] | several | - | - | -
L-serine reversible transport via proton symport, periplasmatic | H+ [periplasm] + L-serine [periplasm] <-> H+ [cytosol] + L-serine [cytosol] | several | - | - | -
Siroheme diffusion extracellular to periplasm | Siroheme [extracellular space] <-> Siroheme [periplasm] | several | - | - | -
Siroheme transport via ABC system, periplasmatic | ATP [cytosol] + H2O [cytosol] + Siroheme [periplasm] -> ADP [cytosol] + H+ [cytosol] + phosphate [cytosol] + Siroheme [cytosol] | several | - | - | -
sulfate diffusion extracellular to periplasm | sulfate [extracellular space] <-> sulfate [periplasm] | several | - | - | -
sulfate transport in via proton symport, periplasmatic | H+ [periplasm] + sulfate [periplasm] <-> H+ [cytosol] + sulfate [cytosol] | several | - | - | -
sulfate transport via ABC system, periplasmatic | ATP [cytosol] + H2O [cytosol] + sulfate [periplasm] -> ADP [cytosol] + H+ [cytosol] + phosphate [cytosol] + sulfate [cytosol] | several | 3.6.3.25 | - | -
Spermidine diffusion extracellular to periplasm | Spermidine [extracellular space] <-> Spermidine [periplasm] | several | - | - | -
spermidine transport via ABC system, periplasmatic | ATP [cytosol] + H2O [cytosol] + Spermidine [periplasm] -> ADP [cytosol] + H+ [cytosol] + phosphate [cytosol] + Spermidine [cytosol] | several | 3.6.3.31 | - | -
Succinate diffusion extracellular to periplasm | Succinate [extracellular space] <-> Succinate [periplasm] | several | - | - | -
succinate transport via proton symport (2 H), periplasmatic | 2 H+ [periplasm] + Succinate [periplasm] -> 2 H+ [cytosol] + Succinate [cytosol] | several | - | - | -
succinate transport via proton symport, periplasmatic | H+ [periplasm] + Succinate [periplasm] <-> H+ [cytosol] + Succinate [cytosol] | several | - | - | -
Succintate transport via proton symport (3 H), periplasmatic | 3 H+ [periplasm] + Succinate [periplasm] -> 3 H+ [cytosol] + Succinate [cytosol] | several | - | - | -
Sucrose diffusion extracellular to periplasm | Sucrose [extracellular space] <-> Sucrose [periplasm] | several | - | - | -
sucrose transport via PEP:Pyr PTS, periplasmatic | Phosphoenolpyruvate [cytosol] + Sucrose [periplasm] -> Pyruvate [cytosol] + Sucrose 6-phosphate [cytosol] | several | - | - | -
sulfoacetate diffusion extracellular to periplasm | sulfoacetate [extracellular space] <-> sulfoacetate [periplasm] | several | - | - | -
sulfoacetate transport via ABC system, periplasmatic | ATP [cytosol] + H2O [cytosol] + sulfoacetate [periplasm] -> ADP [cytosol] + H+ [cytosol] + phosphate [cytosol] + sulfoacetate [cytosol] | several | - | - | -
Taurine diffusion extracellular to periplasm | Taurine [extracellular space] <-> Taurine [periplasm] | several | - | - | -
taurine transport via ABC system, periplasmatic | ATP [cytosol] + H2O [cytosol] + Taurine [periplasm] -> ADP [cytosol] + H+ [cytosol] + phosphate [cytosol] + Taurine [cytosol] | several | 3.6.3.36 | - | -
Thiamin diffusion extracellular to periplasm | Thiamin [extracellular space] <-> Thiamin [periplasm] | several | - | - | -
thiamine transport via ABC system, periplasmatic | ATP [cytosol] + H2O [cytosol] + Thiamin [periplasm] -> ADP [cytosol] + H+ [cytosol] + phosphate [cytosol] + Thiamin [cytosol] | several | - | - | -
Thiamine Transport in via Proton Antiport, periplasmatic | H+ [cytosol] + Thiamin [periplasm] <-> H+ [periplasm] + Thiamin [cytosol] | several | - | - | -
Thymidine diffusion extracellular to periplasm | Thymidine [extracellular space] <-> Thymidine [periplasm] | several | - | - | -
Thymidine Transport in via Proton Symport Reversible, periplasmatic | H+ [periplasm] + Thymidine [periplasm] <-> H+ [cytosol] + Thymidine [cytosol] | several | - | - | -
Trehalose diffusion extracellular to periplasm | Trehalose [extracellular space] <-> Trehalose [periplasm] | several | - | - | -
trehalose transport via PEP:Pyr PTS, periplasmatic | Phosphoenolpyruvate [cytosol] + Trehalose [periplasm] -> Pyruvate [cytosol] + alpha,alpha-Trehalose 6-phosphate [cytosol] | several | 2.7.1.69 | - | -
L-tryptophan diffusion extracellular to periplasm | L-tryptophan [extracellular space] <-> L-tryptophan [periplasm] | several | - | - | -
L-tryptophan reversible transport via proton symport, periplasmatic | H+ [periplasm] + L-tryptophan [periplasm] <-> H+ [cytosol] + L-tryptophan [cytosol] | several | - | - | -
thiosulfate(2-) diffusion extracellular to periplasm | thiosulfate(2-) [extracellular space] <-> thiosulfate(2-) [periplasm] | several | - | - | -
thiosulfate transport via ABC system, periplasmatic | ATP [cytosol] + H2O [cytosol] + thiosulfate(2-) [periplasm] -> ADP [cytosol] + H+ [cytosol] + phosphate [cytosol] + thiosulfate(2-) [cytosol] | several | 3.6.3.25 | - | -
tetradecanoate (n-C14:0) diffusion extracellular to periplasm | tetradecanoate (n-C14:0) [extracellular space] <-> tetradecanoate (n-C14:0) [periplasm] | several | - | - | -
Tetradecanoate transport via proton symport, periplasmatic | H+ [periplasm] + tetradecanoate (n-C14:0) [periplasm] -> H+ [cytosol] + tetradecanoate (n-C14:0) [cytosol] | several | - | - | -
L-tyrosine diffusion extracellular to periplasm | L-tyrosine [extracellular space] <-> L-tyrosine [periplasm] | several | - | - | -
L-tyrosine reversible transport via proton symport, periplasmatic | H+ [periplasm] + L-tyrosine [periplasm] <-> H+ [cytosol] + L-tyrosine [cytosol] | several | - | - | -
uracil diffusion extracellular to periplasm | uracil [extracellular space] <-> uracil [periplasm] | several | - | - | -
uracil transport in via proton symport, periplasmatic | H+ [periplasm] + uracil [periplasm] -> H+ [cytosol] + uracil [cytosol] | several | - | - | -
Uridine diffusion extracellular to periplasm | Uridine [extracellular space] <-> Uridine [periplasm] | several | - | - | -
Uridine Transport in via Proton Symport Reversible, periplasmatic | H+ [periplasm] + Uridine [periplasm] <-> H+ [cytosol] + Uridine [cytosol] | several | - | - | -
L-valine diffusion extracellular to periplasm | L-valine [extracellular space] <-> L-valine [periplasm] | several | - | - | -
L-valine transport via ABC system, periplasmatic | ATP [cytosol] + H2O [cytosol] + L-valine [periplasm] -> ADP [cytosol] + H+ [cytosol] + phosphate [cytosol] + L-valine [cytosol] | several | - | - | -
L-valine reversible transport via proton symport, periplasmatic | H+ [periplasm] + L-valine [periplasm] <-> H+ [cytosol] + L-valine [cytosol] | several | - | - | -
Xanthine diffusion extracellular to periplasm | Xanthine [extracellular space] <-> Xanthine [periplasm] | several | - | - | -
xanthine transport in via proton symport, periplasmatic | H+ [periplasm] + Xanthine [periplasm] -> H+ [cytosol] + Xanthine [cytosol] | several | - | - | -
xanthosine diffusion extracellular to periplasm | xanthosine [extracellular space] <-> xanthosine [periplasm] | several | - | - | -
Xanthosine transport via proton symport (periplasm), periplasmatic | H+ [periplasm] + xanthosine [periplasm] <-> H+ [cytosol] + xanthosine [cytosol] | several | - | - | -
aldehydo-D-xylose diffusion extracellular to periplasm | aldehydo-D-xylose [extracellular space] <-> aldehydo-D-xylose [periplasm] | several | - | - | -
D-xylose transport via ABC system, periplasmatic | ATP [cytosol] + H2O [cytosol] + aldehydo-D-xylose [periplasm] -> ADP [cytosol] + H+ [cytosol] + phosphate [cytosol] + aldehydo-D-xylose [cytosol] | several | - | - | -
D-Xylose Reversible Transport, periplasmatic | aldehydo-D-xylose [periplasm] <-> aldehydo-D-xylose [cytosol] | several | - | - | -
Zinc diffusion extracellular to periplasm | Zinc [extracellular space] <-> Zinc [periplasm] | several | - | - | -
zinc transport via ABC system, periplasmatic | ATP [cytosol] + H2O [cytosol] + Zinc [periplasm] -> ADP [cytosol] + H+ [cytosol] + phosphate [cytosol] + Zinc [cytosol] | several | 3.6.3.5 | - | -